One subsystem of . (ModelSEED/MicrobiomeNotebooks), a genome-scale metabolic model of Coprococcus eutactus ATCC 27759: 9 reactions and 2 genes.
The model file names no subsystems; reactions are grouped by the subsystem or pathway that their identifiers have in BiGG, VMH, KEGG or MetaCyc, so a group may be only a fragment of its pathway.

1. sn-Glycero-3-phosphocholine glycerophosphohydrolase, EC 3.1.4.2, 3.1.4.46
   H2O + Glycerophosphocholine -> H+ + Glycerol-3-phosphate + Choline  (cytosol)
   Genes: MKNBNH_05500

2. sn-Glycerol-3-phosphate:NADP+ 2-oxidoreductase, EC 1.1.1.94
   NADP + Glycerol-3-phosphate <-> NADPH + H+ + Glycerone-phosphate  (cytosol)
   Genes: MKNBNH_06925

3. sn-Glycerol-3-phosphate:NAD+ 2-oxidoreductase, EC 1.1.1.8, 1.1.1.94
   NAD + Glycerol-3-phosphate <-> NADH + H+ + Glycerone-phosphate  (cytosol)
   Genes: MKNBNH_06925

4. Geranylgeranyl diphosphate:sn-glyceryl phosphate geranylgeranyltransferase, EC 2.5.1.41
   Glycerol-3-phosphate + Geranylgeranyl diphosphate -> sn-3-O-(Geranylgeranyl)glycerol 1-phosphate + PPi  (cytosol)

5. Geranylgeranyl diphosphate:sn-3-O-(geranylgeranyl)glycerol 1-phosphate geranylgeranyltransferase, EC 2.5.1.42
   Geranylgeranyl diphosphate + sn-3-O-(Geranylgeranyl)glycerol 1-phosphate -> 2,3-Bis-O-(geranylgeranyl)glycerol 1-phosphate + PPi + H+  (cytosol)

6. CTP:2,3-bis-O-(geranylgeranyl)-sn-glycerol-1-phosphatecytidylyltransferase, EC 2.7.7.67
   CTP + 2,3-Bis-O-(geranylgeranyl)glycerol 1-phosphate -> PPi + CDP-2,3-bis-O-(geranylgeranyl)-sn-glycerol  (cytosol)

7. CDP-2,3-bis-O-(geranylgeranyl)-sn-glycerol:L-serine 2,3-bis-O-(geranylgeranyl)-sn-glycerol phosphotransferase, EC 2.7.8.38
   CDP-2,3-bis-O-(geranylgeranyl)-sn-glycerol + L-Serine -> CMP + H+ + (2S,8S,12E,16E,20E)-2-azaniumyl-13,17,21,25-tetramethyl-5-oxido-8-{[(2E,6E,10E)-3,7,11,15-tetramethylhexadeca-2,6,10,14-tetraen-1-yl]oxy}-4,6,10-trioxa-5-phosphahexacosa-12,16,20,24-tetraen-1-oate 5-oxide  (cytosol)

8. 2,3-bis-(O-phytany)l-sn-glycerol 1-phosphate:NAD+ oxidoreductase, EC 1.3.1.101
   8 NADH + 8 H+ + 2,3-Bis-O-(geranylgeranyl)glycerol 1-phosphate -> 8 NAD + (2S)-2,3-bis{[(3R,7R,11R)-3,7,11,15-tetramethylhexadecyl]oxy}propyl phosphate  (cytosol)

9. sn-Glycero-3-phosphoethanolamine glycerophosphohydrolase, EC 3.1.4.2, 3.1.4.46
   H2O + Glycerophosphoethanolamine -> H+ + Glycerol-3-phosphate + Aminoethanol  (cytosol)
   Genes: MKNBNH_05500

Subsystem: Glycerophospholipid metabolism